One subsystem of 207340.11 (emmamglass/ProbioticsAndWomensHealth), a genome-scale metabolic model of Roseomonas mucosa: 5 reactions and 20 genes.
The model file names no subsystems; reactions are grouped by the subsystem or pathway that their identifiers have in BiGG, VMH, KEGG or MetaCyc, so a group may be only a fragment of its pathway.
Gene identifiers with a prefix, such as gba:J421_2725, appear to be sequence matches in KEGG and can belong to other species.

reaction | equation | compartment | EC | gene rule | PMID
2-Chloroethanol:Cytochrome C Oxidoreductase | 2-Chloroethanol + Pyrroloquinoline-quinone => 2-Chloroethanal + PQQH2 | cytosol | 1.1.2.8 | gba:J421_2725 or jaj:EKL02_10375 or bbet:F8237_17820 | -
Chloroacetaldehyde:NAD+ oxidoreductase | H2O + NAD + 2-Chloroethanal <=> Chloroacetic acid + NADH + 2 H+ | cytosol | 1.2.1.-, 1.2.1.3 | sld:T261_0279 or fsy:FsymDg_1887 or rmuc:FOB66_04205 | -
cis-3-Chloro-2-propene-1-ol:NAD+ oxidoreductase | cis-3-Chloro-2-propene-1-ol + NAD <=> NADH + H+ + cis-3-Chloroallyl aldehyde | cytosol | 1.1.1.1 | pmy:Pmen_0120 or rmuc:FOB66_19400 or hma:pNG7103 or pca:Pcar_2506 or bxe:Bxe_C1266 or reh:H16_B1699 or ros:CTJ15_10805 or rpe:RPE_2019 or rle:pRL100135 or dru:Desru_2528 or rle:pRL90098 or bpt:Bpet3517 | -
rxn06890 | cis-3-Chloroallyl aldehyde + H2O => cis-3-Chloroacrylic acid + 3 H+ | cytosol | 1.2.1.3 | sld:T261_0279 or fsy:FsymDg_1887 or rmuc:FOB66_04205 | -
Reduced Ferredoxin:Acetylene Oxidoreductase (Atp-Hydrolysing) | Ethyne + H2O + ATP + H+ + Reducedferredoxin <=> Ethylene + ADP + Phosphate + Oxidizedferredoxin | cytosol | 1.18.6.1 | mig:Metig_1207 or mzi:HWN40_01995 | -

Genes: gba:J421_2725, jaj:EKL02_10375, bbet:F8237_17820, sld:T261_0279, fsy:FsymDg_1887, rmuc:FOB66_04205, pmy:Pmen_0120, rmuc:FOB66_19400, hma:pNG7103, pca:Pcar_2506, bxe:Bxe_C1266, reh:H16_B1699, ros:CTJ15_10805, rpe:RPE_2019, rle:pRL100135, dru:Desru_2528, rle:pRL90098, bpt:Bpet3517, mig:Metig_1207, mzi:HWN40_01995

Subsystem: Chloroalkane and chloroalkene degradation